toxoflavin biosynthesis in an organism or community that the file does not name
Subsystem of output_pathwaytools_UTI89 (PaulineGHG/aucomana), a genome-scale metabolic model of an organism or community that the file does not name. It holds 3 reactions and 3 genes.

reaction | equation | compartment | EC | gene rule | PMID
3,4-dihydroxy-2-butanone 4-phosphate synthase | 3 H2O + GTP => 2 H+ + diphosphate + 2,5-diamino-6-(5-phospho-D-ribosylamino)pyrimidin-4(3H)-one + formate | cytosol | - | (UTI89_C3483) or (UTI89_C1548) | -
diaminohydroxyphosphoribosylaminopyrimidine deaminase; 5-amino-6-(5-phosphoribosylamino)uracil reductase | H+ + H2O + 2,5-diamino-6-(5-phospho-D-ribosylamino)pyrimidin-4(3H)-one => 5-amino-6-(5-phospho-D-ribosylamino)uracil + ammonium | cytosol | - | UTI89_C0436 | -
diaminohydroxyphosphoribosylaminopyrimidine deaminase; 5-amino-6-(5-phosphoribosylamino)uracil reductase | 5-amino-6-(5-phospho-D-ribosylamino)uracil + NADPH + H+ => 5-amino-6-(5-phospho-D-ribitylamino)uracil + NADP+ | cytosol | - | UTI89_C0436 | -

Genes: UTI89_C3483, UTI89_C1548, UTI89_C0436